Starch and sucrose metabolism in Prevotella multiformis
Subsystem of 282402.5 (emmamglass/ProbioticsAndWomensHealth), a genome-scale metabolic model of Prevotella multiformis. It holds 8 reactions and 12 genes.
The model file names no subsystems; reactions are grouped by the subsystem or pathway that their identifiers have in BiGG, VMH, KEGG or MetaCyc, so a group may be only a fragment of its pathway.
Gene identifiers with a prefix, such as bcel:BcellWH2_02034, appear to be sequence matches in KEGG and can belong to other species.

reaction | equation | compartment | EC | gene rule | PMID
rxn06403_c: D-Glucoside glucohydrolase | D-Glucoside + H2O <=> D-Glucose + ROH | cytosol | 3.2.1.21 | bcel:BcellWH2_02034 | -
rxn33580_c: Cellobiose Glucohydrolase | CELB + H2O <=> 2 beta-D-Glucose | cytosol | 3.2.1.21 | bcel:BcellWH2_02034 | -
rxn01967_c: beta-D-Glucose 1-phosphate 1,6-phosphomutase | beta-D-Glucose 1-phosphate <=> beta-D-Glucose 6-phosphate | cytosol | 5.4.2.6 | peo:AS203_06720 or pdn:HMPREF9137_1697 | -
rxn38344_c: Hexokinase | FRUCTOSE + ATP <=> ADP + H+ + 6-O-phosphonato-beta-D-fructofuranose | cytosol | 2.7.1.1, 2.7.1.4 | pdn:HMPREF9137_0674 or pdn:HMPREF9137_0678 | -
rxn32978_c: Udp-Glucuronate Decarboxylase | H+ + UDPglucuronate => UDP-xylose + CO2 | cytosol | 4.1.1.35 | pdn:HMPREF9137_0806 | -
rxn00702_c: Ctp:Alpha-D-Glucose-1-Phosphate Cytidylyltransferase | CTP + Glucose-1-phosphate <=> CDP-glucose + PPi | cytosol | 2.7.7.33 | nen:NCHU2750_05620 | -
rxn31426_c: 1,4-alpha-D-Glucan:orthophosphate alpha-D-glucosyltransferase | Amylose + Glucose-1-phosphate <=> Phosphate + Starch | cytosol | 2.4.1.1 | ttz:FHG85_03040 or pdn:HMPREF9137_0724 or pdn:HMPREF9137_0463 or pdn:HMPREF9137_0726 | -
rxn15226_c: Maltose alpha-D-glucosylmutase | Maltose <=> TRHL | cytosol | 5.4.99.16 | pdn:HMPREF9137_0421 | -